Geraniol degradation in Lactobacillus johnsonii
Subsystem of Lactobacillus johnsonii strain 117q (Tjmoutinho/Lactobacillus), a genome-scale metabolic model of Lactobacillus johnsonii. It holds 3 reactions and 1 gene.
The model file names no subsystems; reactions are grouped by the subsystem or pathway that their identifiers have in BiGG, VMH, KEGG or MetaCyc, so a group may be only a fragment of its pathway.

1. rxn07875, EC 1.2.1.-, 1.2.1.86
   H2O + NAD + Geranial <=> NADH + 2 H+ + Geranic acid  (cytosol)
   Genes: 33959_._331_._peg_._959

2. rxn07876, EC 1.2.1.-
   H2O + NAD + (R)-(+)-Citronellal <=> NADH + 2 H+ + Citronellate  (cytosol)
   Genes: 33959_._331_._peg_._959

3. rxn07885, EC 1.2.1.-
   H2O + NAD + (S)-(-)-Citronellal <=> NADH + 2 H+ + Citronellate  (cytosol)
   Genes: 33959_._331_._peg_._959